Mycoplasmoidaceae_MAG_06__testmultiplegenomes_RAST_fbamodel_SEED_model (TheMEMOLab/SalmonMicrobialGenomeAtlas_SMGA): Reactions with no subsystem
Organism: an organism or community that the file does not name
110 reactions and 156 genes.

1. lactate oxidation, EC 1.1.2.3
   L-Lactate + Ubiquinone-8 -> Pyruvate + Ubiquinol-8  (cytosol_0)
   Genes: Mycoplasmoidaceae_MAG_06__testmultiplegenomes.RAST.CDS.700

2. UTP pyruvate 2 O phosphotransferase, EC 2.7.1.40
   Pyruvate + UTP -> UDP + Phosphoenolpyruvate + H+  (cytosol_0)
   Genes: Mycoplasmoidaceae_MAG_06__testmultiplegenomes.RAST.CDS.1135 or Mycoplasmoidaceae_MAG_06__testmultiplegenomes.RAST.CDS.1136

3. CTP pyruvate 2 O phosphotransferase, EC 2.7.1.40
   Pyruvate + CTP -> Phosphoenolpyruvate + H+ + CDP  (cytosol_0)
   Genes: Mycoplasmoidaceae_MAG_06__testmultiplegenomes.RAST.CDS.1135 or Mycoplasmoidaceae_MAG_06__testmultiplegenomes.RAST.CDS.1136

4. 3 deoxy D manno octulosonate D arabinose lyase pyruvate forming, EC 4.1.2.23
   D-Arabinose + Pyruvate -> KDO  (cytosol_0)
   Genes: unknown gene

5. D glucose 6 phosphate aldose ketose isomerase, EC 5.3.1.9
   D-glucose-6-phosphate <-> D-fructose-6-phosphate  (cytosol_0)
   Genes: Mycoplasmoidaceae_MAG_06__testmultiplegenomes.RAST.CDS.883 or Mycoplasmoidaceae_MAG_06__testmultiplegenomes.RAST.CDS.884

6. Dihydrolipoamide:NAD+ oxidoreductase, EC 1.8.1.4
   NAD + Dihydrolipoamide <-> NADH + H+ + Lipoamide  (cytosol_0)
   Genes: Mycoplasmoidaceae_MAG_06__testmultiplegenomes.RAST.CDS.308

7. DNA replication
   -> DNA replication  (cytosol_0)
   Genes: (Mycoplasmoidaceae_MAG_06__testmultiplegenomes.RAST.CDS.543 or Mycoplasmoidaceae_MAG_06__testmultiplegenomes.RAST.CDS.545 or Mycoplasmoidaceae_MAG_06__testmultiplegenomes.RAST.CDS.544 or Mycoplasmoidaceae_MAG_06__testmultiplegenomes.RAST.CDS.540) or (Mycoplasmoidaceae_MAG_06__testmultiplegenomes.RAST.CDS.1347 and (Mycoplasmoidaceae_MAG_06__testmultiplegenomes.RAST.CDS.391 or Mycoplasmoidaceae_MAG_06__testmultiplegenomes.RAST.CDS.388 or Mycoplasmoidaceae_MAG_06__testmultiplegenomes.RAST.CDS.387 or Mycoplasmoidaceae_MAG_06__testmultiplegenomes.RAST.CDS.390 or Mycoplasmoidaceae_MAG_06__testmultiplegenomes.RAST.CDS.392) and (Mycoplasmoidaceae_MAG_06__testmultiplegenomes.RAST.CDS.1285 or Mycoplasmoidaceae_MAG_06__testmultiplegenomes.RAST.CDS.1284) and (Mycoplasmoidaceae_MAG_06__testmultiplegenomes.RAST.CDS.830 or Mycoplasmoidaceae_MAG_06__testmultiplegenomes.RAST.CDS.1161 or Mycoplasmoidaceae_MAG_06__testmultiplegenomes.RAST.CDS.828 or Mycoplasmoidaceae_MAG_06__testmultiplegenomes.RAST.CDS.1164 or Mycoplasmoidaceae_MAG_06__testmultiplegenomes.RAST.CDS.1163) and Mycoplasmoidaceae_MAG_06__testmultiplegenomes.RAST.CDS.920 and (Mycoplasmoidaceae_MAG_06__testmultiplegenomes.RAST.CDS.893 or Mycoplasmoidaceae_MAG_06__testmultiplegenomes.RAST.CDS.894) and Mycoplasmoidaceae_MAG_06__testmultiplegenomes.RAST.CDS.831 and Mycoplasmoidaceae_MAG_06__testmultiplegenomes.RAST.CDS.1156 and (Mycoplasmoidaceae_MAG_06__testmultiplegenomes.RAST.CDS.834 or Mycoplasmoidaceae_MAG_06__testmultiplegenomes.RAST.CDS.1165 or Mycoplasmoidaceae_MAG_06__testmultiplegenomes.RAST.CDS.833) and (Mycoplasmoidaceae_MAG_06__testmultiplegenomes.RAST.CDS.114 or Mycoplasmoidaceae_MAG_06__testmultiplegenomes.RAST.CDS.115) and Mycoplasmoidaceae_MAG_06__testmultiplegenomes.RAST.CDS.985) or (Mycoplasmoidaceae_MAG_06__testmultiplegenomes.RAST.CDS.751 or Mycoplasmoidaceae_MAG_06__testmultiplegenomes.RAST.CDS.750)

8. GramNegativeBiomass auto biomass
   0.00280616 Cu2+ + 0.00280616 BIOT + 0.00280616 5-Methyltetrahydrofolate + RNA transcription + 0.00280616 FAD + 0.00280616 GSH + 0.241799 L-Isoleucine + 0.375389 L-Leucine + 0.00280616 Fe2+ + 0.00280616 Siroheme + 0.135407 GTP + 0.184355 L-Proline + 0.00280616 FMN + 0.00280616 UDP-N-acetylglucosamine + 0.00280616 Co2+ + 0.427934 L-Alanine + 0.00280616 10-Formyltetrahydrofolate + 0.0311453 Phosphatidylglycerol dioctadecanoyl + 0.00280616 Ubiquinone-8 + 0.00280616 Tetrahydrofolate + 0.285438 L-Lysine + 0.00823669 dCTP + Protein biosynthesis + 0.00280616 ACP + 35.5403 H2O + DNA replication + 0.120677 L-Tyrosine + 0.219088 L-Glutamate + 0.50987 Glycine + 0.00280616 Riboflavin + 0.00280616 NAD + 0.00823669 dGTP + 0.00280616 Putrescine + 0.0238127 TTP + 0.00280616 Mg + 0.00280616 Sulfate + 0.00280616 Calomide + 0.246697 L-Arginine + 40.1102 ATP + 0.0250106 Peptidoglycan polymer (n subunits) + 0.200831 L-Asparagine + 0.00280616 Mn2+ + 0.00280616 2-Demethylmenaquinone 8 + 0.00280616 Zn2+ + 0.0250106 Bactoprenyl diphosphate + 0.00280616 S-Adenosyl-L-methionine + 0.00280616 K+ + 0.0761465 L-Cysteine + 0.200831 L-Aspartate + 0.00280616 Spermidine + 0.00280616 Heme + 0.0841036 CTP + 0.0311453 phosphatidylethanolamine dioctadecanoyl + 0.00280616 Pyridoxal phosphate + 0.0238127 dATP + 0.00280616 Cl- + 0.0908319 UTP + 0.211073 L-Threonine + 0.00280616 TPP + 0.0472019 L-Tryptophan + 0.00280616 CoA + 0.0250106 core oligosaccharide lipid A + 0.00280616 Ca2+ + 0.352233 L-Valine + 0.179456 L-Serine + 0.0792636 L-Histidine + 0.0311453 Stearoylcardiolipin (B. subtilis) + 0.219088 L-Glutamine + 0.127801 L-Methionine + 0.154519 L-Phenylalanine + 0.00280616 NADP + 0.00280616 fe3 + 0.00280616 Menaquinone 8 -> 40 ADP + 39.9972 Phosphate + 0.0250106 Peptidoglycan polymer (n-1 subunits) + Biomass + 0.00280616 Dimethylbenzimidazole + 0.00280616 apo-ACP + 40 H+ + 0.00280616 Cobinamide + 0.484617 PPi  (cytosol_0)

9. Peptidoglycan subunit synthesis
   Undecaprenyl-diphospho-N-acetylmuramoyl--N-acetylglucosamine-L-ala-D-glu-meso-2-6-diaminopimeloyl-D-ala-D-ala + Peptidoglycan polymer (n-1 subunits) -> Peptidoglycan polymer (n subunits) + Bactoprenyl diphosphate  (cytosol_0)
   Genes: unknown gene

10. aminopeptidase, EC 3.4.13.18
   H2O + gly-asp-L <-> Glycine + L-Aspartate  (cytosol_0)
   Genes: Mycoplasmoidaceae_MAG_06__testmultiplegenomes.RAST.CDS.928 or Mycoplasmoidaceae_MAG_06__testmultiplegenomes.RAST.CDS.1232 or (Mycoplasmoidaceae_MAG_06__testmultiplegenomes.RAST.CDS.104 or Mycoplasmoidaceae_MAG_06__testmultiplegenomes.RAST.CDS.105)

11. Gly-Phe aminopeptidase, EC 3.4.11.2
   H2O + Gly-Phe <-> Glycine + L-Phenylalanine  (cytosol_0)
   Genes: Mycoplasmoidaceae_MAG_06__testmultiplegenomes.RAST.CDS.928 or Mycoplasmoidaceae_MAG_06__testmultiplegenomes.RAST.CDS.1232 or (Mycoplasmoidaceae_MAG_06__testmultiplegenomes.RAST.CDS.104 or Mycoplasmoidaceae_MAG_06__testmultiplegenomes.RAST.CDS.105)

12. aminopeptidase, EC 3.4.13.18
   H2O + L-alanylglycine <-> Glycine + L-Alanine  (cytosol_0)
   Genes: Mycoplasmoidaceae_MAG_06__testmultiplegenomes.RAST.CDS.928 or Mycoplasmoidaceae_MAG_06__testmultiplegenomes.RAST.CDS.1232 or (Mycoplasmoidaceae_MAG_06__testmultiplegenomes.RAST.CDS.104 or Mycoplasmoidaceae_MAG_06__testmultiplegenomes.RAST.CDS.105)

13. Gly-Try aminopeptidase, EC 3.4.11.2
   H2O + Gly-Tyr <-> Glycine + L-Tyrosine  (cytosol_0)
   Genes: Mycoplasmoidaceae_MAG_06__testmultiplegenomes.RAST.CDS.928 or Mycoplasmoidaceae_MAG_06__testmultiplegenomes.RAST.CDS.1232 or (Mycoplasmoidaceae_MAG_06__testmultiplegenomes.RAST.CDS.104 or Mycoplasmoidaceae_MAG_06__testmultiplegenomes.RAST.CDS.105)

14. aminopeptidase, EC 3.4.13.18
   H2O + Gly-Gln <-> Glycine + L-Glutamine  (cytosol_0)
   Genes: Mycoplasmoidaceae_MAG_06__testmultiplegenomes.RAST.CDS.928 or Mycoplasmoidaceae_MAG_06__testmultiplegenomes.RAST.CDS.1232 or (Mycoplasmoidaceae_MAG_06__testmultiplegenomes.RAST.CDS.105 or Mycoplasmoidaceae_MAG_06__testmultiplegenomes.RAST.CDS.104)

15. Gly-Cys aminopeptidase, EC 3.4.11.2
   H2O + Gly-Cys <-> Glycine + L-Cysteine  (cytosol_0)
   Genes: Mycoplasmoidaceae_MAG_06__testmultiplegenomes.RAST.CDS.928 or Mycoplasmoidaceae_MAG_06__testmultiplegenomes.RAST.CDS.1232 or (Mycoplasmoidaceae_MAG_06__testmultiplegenomes.RAST.CDS.104 or Mycoplasmoidaceae_MAG_06__testmultiplegenomes.RAST.CDS.105)

16. methionyl aminopeptidase
   H2O + gly-glu-L <-> L-Glutamate + Glycine  (cytosol_0)
   Genes: Mycoplasmoidaceae_MAG_06__testmultiplegenomes.RAST.CDS.928 or Mycoplasmoidaceae_MAG_06__testmultiplegenomes.RAST.CDS.1232 or (Mycoplasmoidaceae_MAG_06__testmultiplegenomes.RAST.CDS.104 or Mycoplasmoidaceae_MAG_06__testmultiplegenomes.RAST.CDS.105)

17. methionyl aminopeptidase
   H2O + ala-L-glu-L <-> L-Glutamate + L-Alanine  (cytosol_0)
   Genes: Mycoplasmoidaceae_MAG_06__testmultiplegenomes.RAST.CDS.928 or Mycoplasmoidaceae_MAG_06__testmultiplegenomes.RAST.CDS.1232 or (Mycoplasmoidaceae_MAG_06__testmultiplegenomes.RAST.CDS.104 or Mycoplasmoidaceae_MAG_06__testmultiplegenomes.RAST.CDS.105)

18. methionyl aminopeptidase
   H2O + ala-L-Thr-L <-> L-Alanine + L-Threonine  (cytosol_0)
   Genes: Mycoplasmoidaceae_MAG_06__testmultiplegenomes.RAST.CDS.928 or Mycoplasmoidaceae_MAG_06__testmultiplegenomes.RAST.CDS.1232 or (Mycoplasmoidaceae_MAG_06__testmultiplegenomes.RAST.CDS.105 or Mycoplasmoidaceae_MAG_06__testmultiplegenomes.RAST.CDS.104)

19. aminopeptidase, EC 3.4.13.18
   H2O + Ala-Gln <-> L-Alanine + L-Glutamine  (cytosol_0)
   Genes: Mycoplasmoidaceae_MAG_06__testmultiplegenomes.RAST.CDS.928 or Mycoplasmoidaceae_MAG_06__testmultiplegenomes.RAST.CDS.1232 or (Mycoplasmoidaceae_MAG_06__testmultiplegenomes.RAST.CDS.105 or Mycoplasmoidaceae_MAG_06__testmultiplegenomes.RAST.CDS.104)

20. aminopeptidase, EC 3.4.13.18
   H2O + ala-L-asp-L <-> L-Alanine + L-Aspartate  (cytosol_0)
   Genes: Mycoplasmoidaceae_MAG_06__testmultiplegenomes.RAST.CDS.928 or Mycoplasmoidaceae_MAG_06__testmultiplegenomes.RAST.CDS.1232 or (Mycoplasmoidaceae_MAG_06__testmultiplegenomes.RAST.CDS.105 or Mycoplasmoidaceae_MAG_06__testmultiplegenomes.RAST.CDS.104)

21. aminopeptidase, EC 3.4.13.18
   H2O + Ala-His <-> L-Alanine + L-Histidine  (cytosol_0)
   Genes: Mycoplasmoidaceae_MAG_06__testmultiplegenomes.RAST.CDS.928 or Mycoplasmoidaceae_MAG_06__testmultiplegenomes.RAST.CDS.1232 or (Mycoplasmoidaceae_MAG_06__testmultiplegenomes.RAST.CDS.105 or Mycoplasmoidaceae_MAG_06__testmultiplegenomes.RAST.CDS.104)

22. methionyl aminopeptidase
   H2O + H+ + met-L-ala-L <-> L-Alanine + L-Methionine  (cytosol_0)
   Genes: Mycoplasmoidaceae_MAG_06__testmultiplegenomes.RAST.CDS.928 or Mycoplasmoidaceae_MAG_06__testmultiplegenomes.RAST.CDS.1232 or (Mycoplasmoidaceae_MAG_06__testmultiplegenomes.RAST.CDS.105 or Mycoplasmoidaceae_MAG_06__testmultiplegenomes.RAST.CDS.104)

23. aminopeptidase, EC 3.4.13.18
   H2O + Gly-Met <-> Glycine + L-Methionine  (cytosol_0)
   Genes: Mycoplasmoidaceae_MAG_06__testmultiplegenomes.RAST.CDS.928 or Mycoplasmoidaceae_MAG_06__testmultiplegenomes.RAST.CDS.1232 or (Mycoplasmoidaceae_MAG_06__testmultiplegenomes.RAST.CDS.104 or Mycoplasmoidaceae_MAG_06__testmultiplegenomes.RAST.CDS.105)

24. Gly-Leu aminopeptidase, EC 3.4.11.2
   H2O + Gly-Leu <-> Glycine + L-Leucine  (cytosol_0)
   Genes: Mycoplasmoidaceae_MAG_06__testmultiplegenomes.RAST.CDS.928 or Mycoplasmoidaceae_MAG_06__testmultiplegenomes.RAST.CDS.1232 or (Mycoplasmoidaceae_MAG_06__testmultiplegenomes.RAST.CDS.105 or Mycoplasmoidaceae_MAG_06__testmultiplegenomes.RAST.CDS.104)

25. methionyl aminopeptidase
   H2O + gly-asn-L <-> Glycine + L-Asparagine  (cytosol_0)
   Genes: Mycoplasmoidaceae_MAG_06__testmultiplegenomes.RAST.CDS.928 or Mycoplasmoidaceae_MAG_06__testmultiplegenomes.RAST.CDS.1232 or (Mycoplasmoidaceae_MAG_06__testmultiplegenomes.RAST.CDS.104 or Mycoplasmoidaceae_MAG_06__testmultiplegenomes.RAST.CDS.105)

26. anteisopentadecanoyl-glycerol-3-phosphate O-acyltransferase, EC 2.3.1.15
   Glycerol-3-phosphate + fa4coa -> CoA + 1-anteisopentadecanoyl-sn-glycerol 3-phosphate  (cytosol_0)
   Genes: Mycoplasmoidaceae_MAG_06__testmultiplegenomes.RAST.CDS.825

27. isohexadecanoyl-phosphatidate cytidylyltransferase, EC 2.7.7.41
   CTP + 1,2-diisohexadecanoyl-sn-glycerol 3-phosphate -> PPi + H+ + CDP-1,2-diisohexadecanoylglycerol  (cytosol_0)
   Genes: Mycoplasmoidaceae_MAG_06__testmultiplegenomes.RAST.CDS.1279

28. isohexadecanoyl-CDPdiacylglycerol:sn-glycerol-3-phosphate 3-phosphatidyltransferase, EC 2.7.8.5
   Glycerol-3-phosphate + CDP-1,2-diisohexadecanoylglycerol <-> CMP + Diisohexadecanoylphosphatidylglycerophosphate  (cytosol_0)
   Genes: Mycoplasmoidaceae_MAG_06__testmultiplegenomes.RAST.CDS.647

29. isoheptadecanoyl-glycerol-3-phosphate O-acyltransferase, EC 2.3.1.15
   Glycerol-3-phosphate + fa11coa -> CoA + 1-isoheptadecanoyl-sn-glycerol 3-phosphate  (cytosol_0)
   Genes: Mycoplasmoidaceae_MAG_06__testmultiplegenomes.RAST.CDS.825

30. CDP-diacylglycerol synthetase (n-C14:1), EC 2.7.7.41
   CTP + 1,2-ditetradec-7-enoyl-sn-glycerol 3-phosphate -> PPi + H+ + CDP-1,2-ditetradec-7-enoylglycerol  (cytosol_0)
   Genes: Mycoplasmoidaceae_MAG_06__testmultiplegenomes.RAST.CDS.1279

31. Phosphatidylglycerol synthase (n-C14:1), EC 2.7.8.5
   Glycerol-3-phosphate + CDP-1,2-ditetradec-7-enoylglycerol <-> CMP + Phosphatidylglycerophosphate ditetradec-7-enoyl  (cytosol_0)
   Genes: Mycoplasmoidaceae_MAG_06__testmultiplegenomes.RAST.CDS.647

32. ATP L selenomethione S adenosyltransferase, EC 2.5.1.6
   H2O + ATP + Selenomethionine -> Phosphate + PPi + H+ + Se-Adenosylselenomethionine  (cytosol_0)
   Genes: Mycoplasmoidaceae_MAG_06__testmultiplegenomes.RAST.CDS.670 or Mycoplasmoidaceae_MAG_06__testmultiplegenomes.RAST.CDS.669

33. NAD kinase (dTTP), EC 2.7.1.23
   NAD + TTP -> NADP + H+ + dTDP  (cytosol_0)
   Genes: Mycoplasmoidaceae_MAG_06__testmultiplegenomes.RAST.CDS.264

34. methionyl aminopeptidase
   H2O + gly-pro-L -> Glycine + L-Proline  (cytosol_0)
   Genes: Mycoplasmoidaceae_MAG_06__testmultiplegenomes.RAST.CDS.928 or Mycoplasmoidaceae_MAG_06__testmultiplegenomes.RAST.CDS.1232 or (Mycoplasmoidaceae_MAG_06__testmultiplegenomes.RAST.CDS.104 or Mycoplasmoidaceae_MAG_06__testmultiplegenomes.RAST.CDS.105)

35. isotetradecanoyl-phosphatidate cytidylyltransferase, EC 2.7.7.41
   CTP + 1,2-diisotetradecanoyl-sn-glycerol 3-phosphate -> PPi + H+ + CDP-1,2-diisotetradecanoylglycerol  (cytosol_0)
   Genes: Mycoplasmoidaceae_MAG_06__testmultiplegenomes.RAST.CDS.1279

36. isotetradecanoyl-CDPdiacylglycerol:sn-glycerol-3-phosphate 3-phosphatidyltransferase, EC 2.7.8.5
   Glycerol-3-phosphate + CDP-1,2-diisotetradecanoylglycerol <-> CMP + Diisotetradecanoylphosphatidylglycerophosphate  (cytosol_0)
   Genes: Mycoplasmoidaceae_MAG_06__testmultiplegenomes.RAST.CDS.647

37. glycerol-3-phosphate acyltransferase (C18:0), EC 2.3.1.15
   H+ + Glycerol-3-phosphate + Octadecanoyl-ACP -> ACP + 1-octadecanoyl-sn-glycerol 3-phosphate  (cytosol_0)
   Genes: Mycoplasmoidaceae_MAG_06__testmultiplegenomes.RAST.CDS.825

38. laurate acyl carrier protein ligase, EC 6.2.1.20
   ACP + ATP + ddca -> PPi + AMP + Dodecanoyl-ACP + H+  (cytosol_0)
   Genes: unknown gene

39. glycerol-3-phosphate acyltransferase (C12:0), EC 2.3.1.15
   Glycerol-3-phosphate + Dodecanoyl-ACP -> ACP + 1-dodecanoyl-sn-glycerol 3-phosphate  (cytosol_0)
   Genes: Mycoplasmoidaceae_MAG_06__testmultiplegenomes.RAST.CDS.825

40. myristate acyl carrier protein ligase, EC 6.2.1.20
   Myristic acid + ACP + ATP -> AMP + H+ + Myristoyl-ACP + PPi  (cytosol_0)
   Genes: unknown gene

41. 1-tetradecanoyl-sn-glycerol 3-phosphate O-acyltransferase (n-C14:0), EC 2.3.1.51
   H+ + Myristoyl-ACP + 1-tetradecanoyl-sn-glycerol 3-phosphate -> ACP + 1,2-ditetradecanoyl-sn-glycerol 3-phosphate  (cytosol_0)
   Genes: Mycoplasmoidaceae_MAG_06__testmultiplegenomes.RAST.CDS.983

42. CDP-diacylglycerol synthetase (n-C14:0), EC 2.7.7.41
   CTP + 1,2-ditetradecanoyl-sn-glycerol 3-phosphate -> PPi + H+ + CDP-1,2-ditetradecanoylglycerol  (cytosol_0)
   Genes: Mycoplasmoidaceae_MAG_06__testmultiplegenomes.RAST.CDS.1279

43. Phosphatidylglycerol synthase (n-C14:0), EC 2.7.8.5
   Glycerol-3-phosphate + CDP-1,2-ditetradecanoylglycerol <-> CMP + Phosphatidylglycerophosphate ditetradecanoyl  (cytosol_0)
   Genes: Mycoplasmoidaceae_MAG_06__testmultiplegenomes.RAST.CDS.647

44. glycerol-3-phosphate acyltransferase (C14:0), EC 2.3.1.15
   Glycerol-3-phosphate + Myristoyl-ACP -> ACP + 1-tetradecanoyl-sn-glycerol 3-phosphate  (cytosol_0)
   Genes: Mycoplasmoidaceae_MAG_06__testmultiplegenomes.RAST.CDS.825

45. Myristoyl-[acyl-carrier protein] synthase
   NAD + Myristoyl-ACP -> Tetradecenoyl-ACP + 2 H+ + NADH  (cytosol_0)
   Genes: unknown gene

46. glycerol-3-phosphate acyltransferase (C14:1), EC 2.3.1.15
   2 H+ + Glycerol-3-phosphate + Tetradecenoyl-ACP -> ACP + 1-tetradec-7-enoyl-sn-glycerol 3-phosphate  (cytosol_0)
   Genes: Mycoplasmoidaceae_MAG_06__testmultiplegenomes.RAST.CDS.825

47. (3R)-3-Hydroxypalmitoyl-[acyl-carrier-protein] hydro-lyase
   H2O + Tetradecenoyl-ACP -> HMA  (cytosol_0)
   Genes: unknown gene

48. isopentadecanoyl-glycerol-3-phosphate O-acyltransferase, EC 2.3.1.15
   Glycerol-3-phosphate + fa3coa -> CoA + 1-isopentadecanoyl-sn-glycerol 3-phosphate  (cytosol_0)
   Genes: Mycoplasmoidaceae_MAG_06__testmultiplegenomes.RAST.CDS.825

49. guanylate kinase (GMP:dATP)
   H+ + dATP + GMP <-> GDP + dADP  (cytosol_0)
   Genes: Mycoplasmoidaceae_MAG_06__testmultiplegenomes.RAST.CDS.48 or Mycoplasmoidaceae_MAG_06__testmultiplegenomes.RAST.CDS.689

50. RNA transcription
   -> RNA transcription  (cytosol_0)
   Genes: (Mycoplasmoidaceae_MAG_06__testmultiplegenomes.RAST.CDS.1371 or Mycoplasmoidaceae_MAG_06__testmultiplegenomes.RAST.CDS.1370) and (Mycoplasmoidaceae_MAG_06__testmultiplegenomes.RAST.CDS.450 or Mycoplasmoidaceae_MAG_06__testmultiplegenomes.RAST.CDS.455 or Mycoplasmoidaceae_MAG_06__testmultiplegenomes.RAST.CDS.457 or Mycoplasmoidaceae_MAG_06__testmultiplegenomes.RAST.CDS.459 or Mycoplasmoidaceae_MAG_06__testmultiplegenomes.RAST.CDS.458 or Mycoplasmoidaceae_MAG_06__testmultiplegenomes.RAST.CDS.452 or Mycoplasmoidaceae_MAG_06__testmultiplegenomes.RAST.CDS.456 or Mycoplasmoidaceae_MAG_06__testmultiplegenomes.RAST.CDS.454 or Mycoplasmoidaceae_MAG_06__testmultiplegenomes.RAST.CDS.460 or Mycoplasmoidaceae_MAG_06__testmultiplegenomes.RAST.CDS.451) and (Mycoplasmoidaceae_MAG_06__testmultiplegenomes.RAST.CDS.1154 or Mycoplasmoidaceae_MAG_06__testmultiplegenomes.RAST.CDS.73) and Mycoplasmoidaceae_MAG_06__testmultiplegenomes.RAST.CDS.486 and (Mycoplasmoidaceae_MAG_06__testmultiplegenomes.RAST.CDS.934 or Mycoplasmoidaceae_MAG_06__testmultiplegenomes.RAST.CDS.935) and Mycoplasmoidaceae_MAG_06__testmultiplegenomes.RAST.CDS.742 and (Mycoplasmoidaceae_MAG_06__testmultiplegenomes.RAST.CDS.458 or Mycoplasmoidaceae_MAG_06__testmultiplegenomes.RAST.CDS.452 or Mycoplasmoidaceae_MAG_06__testmultiplegenomes.RAST.CDS.457 or Mycoplasmoidaceae_MAG_06__testmultiplegenomes.RAST.CDS.459 or Mycoplasmoidaceae_MAG_06__testmultiplegenomes.RAST.CDS.455 or Mycoplasmoidaceae_MAG_06__testmultiplegenomes.RAST.CDS.450 or Mycoplasmoidaceae_MAG_06__testmultiplegenomes.RAST.CDS.451 or Mycoplasmoidaceae_MAG_06__testmultiplegenomes.RAST.CDS.460 or Mycoplasmoidaceae_MAG_06__testmultiplegenomes.RAST.CDS.456 or Mycoplasmoidaceae_MAG_06__testmultiplegenomes.RAST.CDS.454)

51. CDP-diacylglycerol synthetase (n-C12:0), EC 2.7.7.41
   CTP + 1,2-didodecanoyl-sn-glycerol 3-phosphate -> PPi + H+ + CDP-1,2-didodecanoylglycerol  (cytosol_0)
   Genes: Mycoplasmoidaceae_MAG_06__testmultiplegenomes.RAST.CDS.1279

52. Phosphatidylglycerol synthase (n-C12:0), EC 2.7.8.5
   Glycerol-3-phosphate + CDP-1,2-didodecanoylglycerol <-> CMP + Phosphatidylglycerophosphate didodecanoyl  (cytosol_0)
   Genes: Mycoplasmoidaceae_MAG_06__testmultiplegenomes.RAST.CDS.647

53. aminopeptidase, EC 3.4.13.18
   H2O + Ala-Leu -> L-Alanine + L-Leucine  (cytosol_0)
   Genes: Mycoplasmoidaceae_MAG_06__testmultiplegenomes.RAST.CDS.928 or Mycoplasmoidaceae_MAG_06__testmultiplegenomes.RAST.CDS.1232 or (Mycoplasmoidaceae_MAG_06__testmultiplegenomes.RAST.CDS.104 or Mycoplasmoidaceae_MAG_06__testmultiplegenomes.RAST.CDS.105)

54. Protein biosynthesis
   -> Protein biosynthesis  (cytosol_0)
   Genes: ((Mycoplasmoidaceae_MAG_06__testmultiplegenomes.RAST.CDS.775 or Mycoplasmoidaceae_MAG_06__testmultiplegenomes.RAST.CDS.774) and Mycoplasmoidaceae_MAG_06__testmultiplegenomes.RAST.CDS.216 and Mycoplasmoidaceae_MAG_06__testmultiplegenomes.RAST.CDS.316 and Mycoplasmoidaceae_MAG_06__testmultiplegenomes.RAST.CDS.1003 and (Mycoplasmoidaceae_MAG_06__testmultiplegenomes.RAST.CDS.1032 or Mycoplasmoidaceae_MAG_06__testmultiplegenomes.RAST.CDS.1033 or Mycoplasmoidaceae_MAG_06__testmultiplegenomes.RAST.CDS.1031) and Mycoplasmoidaceae_MAG_06__testmultiplegenomes.RAST.CDS.1282 and Mycoplasmoidaceae_MAG_06__testmultiplegenomes.RAST.CDS.995 and (Mycoplasmoidaceae_MAG_06__testmultiplegenomes.RAST.CDS.285 or Mycoplasmoidaceae_MAG_06__testmultiplegenomes.RAST.CDS.287) and Mycoplasmoidaceae_MAG_06__testmultiplegenomes.RAST.CDS.219 and (Mycoplasmoidaceae_MAG_06__testmultiplegenomes.RAST.CDS.1258 or Mycoplasmoidaceae_MAG_06__testmultiplegenomes.RAST.CDS.1259) and (Mycoplasmoidaceae_MAG_06__testmultiplegenomes.RAST.CDS.776 or Mycoplasmoidaceae_MAG_06__testmultiplegenomes.RAST.CDS.777) and Mycoplasmoidaceae_MAG_06__testmultiplegenomes.RAST.CDS.1260 and (Mycoplasmoidaceae_MAG_06__testmultiplegenomes.RAST.CDS.1369 or Mycoplasmoidaceae_MAG_06__testmultiplegenomes.RAST.CDS.1367 or Mycoplasmoidaceae_MAG_06__testmultiplegenomes.RAST.CDS.1368) and (Mycoplasmoidaceae_MAG_06__testmultiplegenomes.RAST.CDS.578 or Mycoplasmoidaceae_MAG_06__testmultiplegenomes.RAST.CDS.579) and Mycoplasmoidaceae_MAG_06__testmultiplegenomes.RAST.CDS.930 and (Mycoplasmoidaceae_MAG_06__testmultiplegenomes.RAST.CDS.1344 or Mycoplasmoidaceae_MAG_06__testmultiplegenomes.RAST.CDS.1343 or Mycoplasmoidaceae_MAG_06__testmultiplegenomes.RAST.CDS.1342) and (Mycoplasmoidaceae_MAG_06__testmultiplegenomes.RAST.CDS.1119 or Mycoplasmoidaceae_MAG_06__testmultiplegenomes.RAST.CDS.1118 or Mycoplasmoidaceae_MAG_06__testmultiplegenomes.RAST.CDS.1117 or Mycoplasmoidaceae_MAG_06__testmultiplegenomes.RAST.CDS.1121) and Mycoplasmoidaceae_MAG_06__testmultiplegenomes.RAST.CDS.1008 and Mycoplasmoidaceae_MAG_06__testmultiplegenomes.RAST.CDS.971 and Mycoplasmoidaceae_MAG_06__testmultiplegenomes.RAST.CDS.788 and Mycoplasmoidaceae_MAG_06__testmultiplegenomes.RAST.CDS.932 and Mycoplasmoidaceae_MAG_06__testmultiplegenomes.RAST.CDS.284 and Mycoplasmoidaceae_MAG_06__testmultiplegenomes.RAST.CDS.931 and Mycoplasmoidaceae_MAG_06__testmultiplegenomes.RAST.CDS.1002 and Mycoplasmoidaceae_MAG_06__testmultiplegenomes.RAST.CDS.617 and Mycoplasmoidaceae_MAG_06__testmultiplegenomes.RAST.CDS.873 and Mycoplasmoidaceae_MAG_06__testmultiplegenomes.RAST.CDS.395 and Mycoplasmoidaceae_MAG_06__testmultiplegenomes.RAST.CDS.1001 and (Mycoplasmoidaceae_MAG_06__testmultiplegenomes.RAST.CDS.417 or Mycoplasmoidaceae_MAG_06__testmultiplegenomes.RAST.CDS.416) and (Mycoplasmoidaceae_MAG_06__testmultiplegenomes.RAST.CDS.1084 or Mycoplasmoidaceae_MAG_06__testmultiplegenomes.RAST.CDS.1085) and Mycoplasmoidaceae_MAG_06__testmultiplegenomes.RAST.CDS.936 and Mycoplasmoidaceae_MAG_06__testmultiplegenomes.RAST.CDS.449 and Mycoplasmoidaceae_MAG_06__testmultiplegenomes.RAST.CDS.923 and Mycoplasmoidaceae_MAG_06__testmultiplegenomes.RAST.CDS.620 and Mycoplasmoidaceae_MAG_06__testmultiplegenomes.RAST.CDS.996 and (Mycoplasmoidaceae_MAG_06__testmultiplegenomes.RAST.CDS.325 or Mycoplasmoidaceae_MAG_06__testmultiplegenomes.RAST.CDS.324 or Mycoplasmoidaceae_MAG_06__testmultiplegenomes.RAST.CDS.323) and Mycoplasmoidaceae_MAG_06__testmultiplegenomes.RAST.CDS.1006 and Mycoplasmoidaceae_MAG_06__testmultiplegenomes.RAST.CDS.380 and (Mycoplasmoidaceae_MAG_06__testmultiplegenomes.RAST.CDS.1004 or Mycoplasmoidaceae_MAG_06__testmultiplegenomes.RAST.CDS.1005) and Mycoplasmoidaceae_MAG_06__testmultiplegenomes.RAST.CDS.986 and Mycoplasmoidaceae_MAG_06__testmultiplegenomes.RAST.CDS.994 and Mycoplasmoidaceae_MAG_06__testmultiplegenomes.RAST.CDS.448 and Mycoplasmoidaceae_MAG_06__testmultiplegenomes.RAST.CDS.1007 and Mycoplasmoidaceae_MAG_06__testmultiplegenomes.RAST.CDS.997 and Mycoplasmoidaceae_MAG_06__testmultiplegenomes.RAST.CDS.1155 and Mycoplasmoidaceae_MAG_06__testmultiplegenomes.RAST.CDS.418 and Mycoplasmoidaceae_MAG_06__testmultiplegenomes.RAST.CDS.508 and Mycoplasmoidaceae_MAG_06__testmultiplegenomes.RAST.CDS.922 and Mycoplasmoidaceae_MAG_06__testmultiplegenomes.RAST.CDS.498 and Mycoplasmoidaceae_MAG_06__testmultiplegenomes.RAST.CDS.482 and (Mycoplasmoidaceae_MAG_06__testmultiplegenomes.RAST.CDS.505 or Mycoplasmoidaceae_MAG_06__testmultiplegenomes.RAST.CDS.507) and (Mycoplasmoidaceae_MAG_06__testmultiplegenomes.RAST.CDS.988 or Mycoplasmoidaceae_MAG_06__testmultiplegenomes.RAST.CDS.987) and Mycoplasmoidaceae_MAG_06__testmultiplegenomes.RAST.CDS.989 and Mycoplasmoidaceae_MAG_06__testmultiplegenomes.RAST.CDS.1185 and Mycoplasmoidaceae_MAG_06__testmultiplegenomes.RAST.CDS.483 and Mycoplasmoidaceae_MAG_06__testmultiplegenomes.RAST.CDS.992 and (Mycoplasmoidaceae_MAG_06__testmultiplegenomes.RAST.CDS.1305 or Mycoplasmoidaceae_MAG_06__testmultiplegenomes.RAST.CDS.1307) and Mycoplasmoidaceae_MAG_06__testmultiplegenomes.RAST.CDS.744 and Mycoplasmoidaceae_MAG_06__testmultiplegenomes.RAST.CDS.1009 and Mycoplasmoidaceae_MAG_06__testmultiplegenomes.RAST.CDS.267 and (Mycoplasmoidaceae_MAG_06__testmultiplegenomes.RAST.CDS.645 or Mycoplasmoidaceae_MAG_06__testmultiplegenomes.RAST.CDS.644)) or (Mycoplasmoidaceae_MAG_06__testmultiplegenomes.RAST.CDS.533 or Mycoplasmoidaceae_MAG_06__testmultiplegenomes.RAST.CDS.532) or Mycoplasmoidaceae_MAG_06__testmultiplegenomes.RAST.CDS.1083 or Mycoplasmoidaceae_MAG_06__testmultiplegenomes.RAST.CDS.745

55. CDP-diacylglycerol synthetase (n-C16:1), EC 2.7.7.41
   CTP + 1,2-dihexadec-9-enoyl-sn-glycerol 3-phosphate -> PPi + H+ + CDP-1,2-dihexadec-9-enoylglycerol  (cytosol_0)
   Genes: Mycoplasmoidaceae_MAG_06__testmultiplegenomes.RAST.CDS.1279

56. Phosphatidylglycerol synthase (n-C16:1), EC 2.7.8.5
   Glycerol-3-phosphate + CDP-1,2-dihexadec-9-enoylglycerol <-> CMP + Phosphatidylglycerophosphate dihexadec-9-enoyl  (cytosol_0)
   Genes: Mycoplasmoidaceae_MAG_06__testmultiplegenomes.RAST.CDS.647

57. anteisopentadecanoyl-phosphatidate cytidylyltransferase, EC 2.7.7.41
   CTP + 1,2-dianteisopentadecanoyl-sn-glycerol 3-phosphate -> PPi + H+ + CDP-1,2-dianteisopentadecanoylglycerol  (cytosol_0)
   Genes: Mycoplasmoidaceae_MAG_06__testmultiplegenomes.RAST.CDS.1279

58. anteisopentadecanoyl-CDPdiacylglycerol:sn-glycerol-3-phosphate 3-phosphatidyltransferase, EC 2.7.8.5
   Glycerol-3-phosphate + CDP-1,2-dianteisopentadecanoylglycerol <-> CMP + Dianteisopentadecanoylphosphatidylglycerophosphate  (cytosol_0)
   Genes: Mycoplasmoidaceae_MAG_06__testmultiplegenomes.RAST.CDS.647

59. isotetradecanoyl-glycerol-3-phosphate O-acyltransferase, EC 2.3.1.15
   Glycerol-3-phosphate + fa1coa -> CoA + 1-isotetradecanoyl-sn-glycerol 3-phosphate  (cytosol_0)
   Genes: Mycoplasmoidaceae_MAG_06__testmultiplegenomes.RAST.CDS.825

60. anteisoheptadecanoyl-phosphatidate cytidylyltransferase, EC 2.7.7.41
   CTP + 1,2-dianteisoheptadecanoyl-sn-glycerol 3-phosphate -> PPi + H+ + CDP-1,2-dianteisoheptadecanoylglycerol  (cytosol_0)
   Genes: Mycoplasmoidaceae_MAG_06__testmultiplegenomes.RAST.CDS.1279

61. anteisoheptadecanoyl-CDPdiacylglycerol:sn-glycerol-3-phosphate 3-phosphatidyltransferase, EC 2.7.8.5
   Glycerol-3-phosphate + CDP-1,2-dianteisoheptadecanoylglycerol <-> CMP + Dianteisoheptadecanoylphosphatidylglycerophosphate  (cytosol_0)
   Genes: Mycoplasmoidaceae_MAG_06__testmultiplegenomes.RAST.CDS.647

62. myristoyl-glycerol-3-phosphate O-acyltransferase, EC 2.3.1.15
   Glycerol-3-phosphate + Myristoyl-CoA -> CoA + 1-tetradecanoyl-sn-glycerol 3-phosphate  (cytosol_0)
   Genes: Mycoplasmoidaceae_MAG_06__testmultiplegenomes.RAST.CDS.825

63. glycerol-3-phosphate acyltransferase (C18:1), EC 2.3.1.15
   2 H+ + Glycerol-3-phosphate + Octadecenoyl-ACP -> ACP + 1-octadec-11-enoyl-sn-glycerol 3-phosphate  (cytosol_0)
   Genes: Mycoplasmoidaceae_MAG_06__testmultiplegenomes.RAST.CDS.825

64. 1-octadec-7-enoyl-sn-glycerol 3-phosphate O-acyltransferase (n-C18:1), EC 2.3.1.51
   H+ + Octadecenoyl-ACP + 1-octadec-11-enoyl-sn-glycerol 3-phosphate -> ACP + 1,2-dioctadec-11-enoyl-sn-glycerol 3-phosphate  (cytosol_0)
   Genes: Mycoplasmoidaceae_MAG_06__testmultiplegenomes.RAST.CDS.983

65. CDP-diacylglycerol synthetase (n-C18:1), EC 2.7.7.41
   CTP + 1,2-dioctadec-11-enoyl-sn-glycerol 3-phosphate -> PPi + H+ + CDP-1,2-dioctadec-11-enoylglycerol  (cytosol_0)
   Genes: Mycoplasmoidaceae_MAG_06__testmultiplegenomes.RAST.CDS.1279

66. Phosphatidylglycerol synthase (n-C18:1), EC 2.7.8.5
   Glycerol-3-phosphate + CDP-1,2-dioctadec-11-enoylglycerol <-> CMP + Phosphatidylglycerophosphate dioctadec-11-enoyl  (cytosol_0)
   Genes: Mycoplasmoidaceae_MAG_06__testmultiplegenomes.RAST.CDS.647

67. rxn04132
   H2O + 5-Hydroxyisourate -> CO2 + H+ + (R)-Allantoin  (cytosol_0)
   Genes: unknown gene

68. isohexadecanoyl-glycerol-3-phosphate O-acyltransferase, EC 2.3.1.15
   Glycerol-3-phosphate + fa6coa -> CoA + 1-isohexadecanoyl-sn-glycerol 3-phosphate  (cytosol_0)
   Genes: Mycoplasmoidaceae_MAG_06__testmultiplegenomes.RAST.CDS.825

69. CDP-diacylglycerol synthetase (n-C16:0), EC 2.7.7.41
   CTP + 1,2-dihexadecanoyl-sn-glycerol 3-phosphate -> PPi + H+ + CDP-1,2-dihexadecanoylglycerol  (cytosol_0)
   Genes: Mycoplasmoidaceae_MAG_06__testmultiplegenomes.RAST.CDS.1279

70. Phosphatidylglycerol synthase (n-C16:0), EC 2.7.8.5
   Glycerol-3-phosphate + CDP-1,2-dihexadecanoylglycerol <-> CMP + Phosphatidylglycerophosphate dihexadecanoyl  (cytosol_0)
   Genes: Mycoplasmoidaceae_MAG_06__testmultiplegenomes.RAST.CDS.647

71. anteisoheptadecanoyl-glycerol-3-phosphate O-acyltransferase, EC 2.3.1.15
   Glycerol-3-phosphate + fa12coa -> CoA + 1-anteisoheptadecanoyl-sn-glycerol 3-phosphate  (cytosol_0)
   Genes: Mycoplasmoidaceae_MAG_06__testmultiplegenomes.RAST.CDS.825

72. glycerol 3 phosphate acyl coa acyltransferase 16 0, EC 2.3.1.15
   H+ + Glycerol-3-phosphate + Palmitoyl-CoA -> CoA + 1-hexadecanoyl-sn-glycerol 3-phosphate  (cytosol_0)
   Genes: Mycoplasmoidaceae_MAG_06__testmultiplegenomes.RAST.CDS.825

73. isopentadecanoyl-phosphatidate cytidylyltransferase, EC 2.7.7.41
   CTP + 1,2-diisopentadecanoyl-sn-glycerol 3-phosphate -> PPi + H+ + CDP-1,2-diisopentadecanoylglycerol  (cytosol_0)
   Genes: Mycoplasmoidaceae_MAG_06__testmultiplegenomes.RAST.CDS.1279

74. isopentadecanoyl-CDPdiacylglycerol:sn-glycerol-3-phosphate 3-phosphatidyltransferase, EC 2.7.8.5
   Glycerol-3-phosphate + CDP-1,2-diisopentadecanoylglycerol <-> CMP + Diisopentadecanoylphosphatidylglycerophosphate  (cytosol_0)
   Genes: Mycoplasmoidaceae_MAG_06__testmultiplegenomes.RAST.CDS.647

75. glycerol-3-phosphate acyltransferase (C16:1), EC 2.3.1.15
   2 H+ + Glycerol-3-phosphate + Hexadecenoyl-ACP -> ACP + 1-hexadec-9-enoyl-sn-glycerol 3-phosphate  (cytosol_0)
   Genes: Mycoplasmoidaceae_MAG_06__testmultiplegenomes.RAST.CDS.825

76. glycerol-3-phosphate acyltransferase (C16:0), EC 2.3.1.15
   2 H+ + Glycerol-3-phosphate + Palmitoyl-ACP -> ACP + 1-hexadecanoyl-sn-glycerol 3-phosphate  (cytosol_0)
   Genes: Mycoplasmoidaceae_MAG_06__testmultiplegenomes.RAST.CDS.825

77. adenylate kinase (Inorganic triphosphate)
   AMP + Triphosphate <-> ADP + PPi  (cytosol_0)
   Genes: Mycoplasmoidaceae_MAG_06__testmultiplegenomes.RAST.CDS.927

78. rxn04133
   H2O + 5-Hydroxyisourate -> CO2 + H+ + Allantoin  (cytosol_0)
   Genes: unknown gene

79. isoheptadecanoyl-phosphatidate cytidylyltransferase, EC 2.7.7.41
   CTP + 1,2-diisoheptadecanoyl-sn-glycerol 3-phosphate -> PPi + H+ + CDP-1,2-diisoheptadecanoylglycerol  (cytosol_0)
   Genes: Mycoplasmoidaceae_MAG_06__testmultiplegenomes.RAST.CDS.1279

80. isoheptadecanoyl-CDPdiacylglycerol:sn-glycerol-3-phosphate 3-phosphatidyltransferase, EC 2.7.8.5
   Glycerol-3-phosphate + CDP-1,2-diisoheptadecanoylglycerol <-> CMP + Diisoheptadecanoylphosphatidylglycerophosphate  (cytosol_0)
   Genes: Mycoplasmoidaceae_MAG_06__testmultiplegenomes.RAST.CDS.647

81. RXN-13329
   NH3 + Glyoxalate -> H2O + Iminoglycine  (cytosol_0)
   Genes: unknown gene

82. enterobactin Fe(III) binding (spontaneous)
   Enterobactin + fe3 -> Fe-enterochlin  (extracellular_0)
   Genes: unknown gene

83. menaquinone biosynthesis protein related, EC 2.5.1.64, 4.1.1.71, 4.1.3.-
   2-Oxoglutarate + H+ + Isochorismate -> CO2 + Pyruvate + SHCHC  (cytosol_0)
   Genes: unknown gene

84. O-Succinylbenzoyl-CoA 1,4-dihydroxy-2-naphthoate-lyase, EC 4.1.3.36
   Succinylbenzoyl-CoA -> 1-4-Dihydroxy-2-naphthoate + CoA  (cytosol_0)
   Genes: unknown gene

85. 2-octaprenylphenol hydroxylase
   O2 + 2 2-Octaprenylphenol -> 2 2-Octaprenyl-6-hydroxyphenol  (cytosol_0)
   Genes: unknown gene

86. 2C methyl D erythritol 2 4 cyclodiphosphate dehydratase
   2-C-methyl-D-erythritol2-4-cyclodiphosphate + H+ + NADH -> 1-Hydroxy-2-methyl-2-butenyl 4-diphosphate + H2O + NAD  (cytosol_0)
   Genes: unknown gene

87. rxn12008, EC 2.5.1.-
   all-trans-Heptaprenyl diphosphate + Isopentenyldiphosphate -> H+ + Farnesylfarnesylgeraniol + PPi  (cytosol_0)
   Genes: unknown gene

88. diacylglycerol kinase (n-C18:0), EC 2.7.1.107
   1,2-Diacyl-sn-glycerol dioctadecanoyl + ATP -> 1,2-dioctadecanoyl-sn-glycerol 3-phosphate + ADP  (cytosol_0)
   Genes: unknown gene

89. CDP-diacylglycerol synthetase (n-C18:0), EC 2.7.7.41
   CTP + 1,2-dioctadecanoyl-sn-glycerol 3-phosphate -> PPi + H+ + CDP-1,2-dioctadecanoylglycerol  (cytosol_0)
   Genes: Mycoplasmoidaceae_MAG_06__testmultiplegenomes.RAST.CDS.1279

90. Phosphatidylglycerol synthase (n-C18:0), EC 2.7.8.5
   Glycerol-3-phosphate + CDP-1,2-dioctadecanoylglycerol <-> CMP + Phosphatidylglycerophosphate dioctadecanoyl  (cytosol_0)
   Genes: Mycoplasmoidaceae_MAG_06__testmultiplegenomes.RAST.CDS.647

91. phosphatidylglycerol phosphate phosphatase (n-C18:0), EC 3.1.3.27
   Phosphatidylglycerophosphate dioctadecanoyl + H2O -> Phosphatidylglycerol dioctadecanoyl + H+ + Phosphate  (cytosol_0)
   Genes: unknown gene

92. stearoyl-cardiolipin synthase
   2 Phosphatidylglycerol dioctadecanoyl -> Glycerol + Stearoylcardiolipin (B. subtilis)  (cytosol_0)
   Genes: unknown gene

93. cardiolipin synthase (periplasmic, n-C18:0)
   Glycerol + cardiolipin tetraoctadecanoyl -> 2 Phosphatidylglycerol dioctadecanoyl  (cytosol_0)
   Genes: unknown gene

94. cardiolipin hydrolase (periplasm, n-C18:0)
   Phosphatidylglycerol dioctadecanoyl + 1,2-dioctadecanoyl-sn-glycerol 3-phosphate -> H2O + cardiolipin tetraoctadecanoyl  (cytosol_0)
   Genes: unknown gene

95. Phosphatidylserine syntase (n-C18:0), EC 2.7.8.8
   CDP-1,2-dioctadecanoylglycerol + L-Serine -> CMP + phosphatidylserine dioctadecanoyl + 2 H+  (cytosol_0)
   Genes: unknown gene

96. Phosphatidylserine decarboxylase (n-C18:0), EC 4.1.1.65
   2 H+ + phosphatidylserine dioctadecanoyl -> phosphatidylethanolamine dioctadecanoyl + CO2  (cytosol_0)
   Genes: unknown gene

97. S-adenosylmethione:2-demethylmenaquinone methyltransferase
   S-Adenosyl-L-methionine + 2-Demethylmenaquinone 8 -> Menaquinone 8 + S-Adenosyl-homocysteine + H+  (cytosol_0)
   Genes: unknown gene

98. L-Lactate dehydrogenase (menaquinone), EC 1.1.2.3
   L-Lactate + Menaquinone 8 -> Pyruvate + Menaquinol 8  (cytosol_0)
   Genes: Mycoplasmoidaceae_MAG_06__testmultiplegenomes.RAST.CDS.700

99. LPS heptose kinase I (LPS core synthesis)
   heptosyl-heptosyl-kdo2-lipidA + ATP -> ADP + 4 H+ + phospho-heptosyl-heptosyl-kdo2-lipidA  (cytosol_0)
   Genes: unknown gene

100. heptosyltransferase III (LPS core synthesis)
   phospho-heptosyl-heptosyl-kdo2-lipidA + ADP-L-glycero-D-manno-heptose -> heptosyl-phospho-heptosyl-heptosyl-kdo2-lipidA + ADP  (cytosol_0)
   Genes: unknown gene

101. LPS heptose kinase II (LPS core synthesis)
   ATP + heptosyl-phospho-heptosyl-heptosyl-kdo2-lipidA -> H+ + ADP + phospho-heptosyl-phospho-heptosyl-heptosyl-kdo2-lipidA  (cytosol_0)
   Genes: unknown gene

102. 3-deoxy-D-manno-octulosonic acid transferase III (LPS core biosynthesis)
   phospho-heptosyl-phospho-heptosyl-heptosyl-kdo2-lipidA + CMP-KDO -> H+ + kdo-phospho-heptosyl-phospho-heptosyl-heptosyl-kdo2-lipidA + CMP  (cytosol_0)
   Genes: unknown gene

103. rhamnosyltransferase I (LPS core biosynthesis)
   kdo-phospho-heptosyl-phospho-heptosyl-heptosyl-kdo2-lipidA + 4 H+ + dTDP-rhamnose -> dTDP + inner core oligosaccharide lipid A  (cytosol_0)
   Genes: unknown gene

104. glucosyltransferase I (LPS core synthesis)
   UDP-glucose + inner core oligosaccharide lipid A -> 4 H+ + glucosyl-inner core oligosaccharide lipid A + UDP  (cytosol_0)
   Genes: unknown gene

105. galactosyltransferase I (LPS core synthesis)
   UDP-glucose + glucosyl-inner core oligosaccharide lipid A -> galactosyl-glucosyl-inner core oligosaccharide lipid A + UDP  (cytosol_0)
   Genes: unknown gene

106. glucosyltransferase II (LPS core synthesis)
   UDP-glucose + galactosyl-glucosyl-inner core oligosaccharide lipid A -> glucosyl-galactosyl-glucosyl-inner core oligosaccharide lipid A + UDP  (cytosol_0)
   Genes: unknown gene

107. glucosyltransferase III (LPS core synthesis)
   glucosyl-galactosyl-glucosyl-inner core oligosaccharide lipid A + UDP-glucose -> glucosyl-glucosyl-galactosyl-glucosyl-inner core oligosaccharide lipid A + UDP  (cytosol_0)
   Genes: unknown gene

108. heptosyltransferase IV (LPS core synthesis)
   ADP-L-glycero-D-manno-heptose + glucosyl-glucosyl-galactosyl-glucosyl-inner core oligosaccharide lipid A -> core oligosaccharide lipid A + ADP  (cytosol_0)
   Genes: unknown gene

109. UDP-N-acetyl-D-glucosamine pyrophosphohydrolase (periplasm), EC 3.6.1.45
   UMP + N-Acetyl-D-glucosamine1-phosphate + 2 H+ -> H2O + UDP-N-acetylglucosamine  (cytosol_0)
   Genes: unknown gene

110. Adenosine 3 5 bisphosphate 3 phosphohydrolase, EC 3.1.3.7
   H2O + Adenosine 3-5-bisphosphate -> Phosphate + AMP  (cytosol_0)
   Genes: unknown gene

Genes: Mycoplasmoidaceae_MAG_06__testmultiplegenomes.RAST.CDS.700, Mycoplasmoidaceae_MAG_06__testmultiplegenomes.RAST.CDS.883, Mycoplasmoidaceae_MAG_06__testmultiplegenomes.RAST.CDS.884, Mycoplasmoidaceae_MAG_06__testmultiplegenomes.RAST.CDS.308, Mycoplasmoidaceae_MAG_06__testmultiplegenomes.RAST.CDS.543, Mycoplasmoidaceae_MAG_06__testmultiplegenomes.RAST.CDS.545, Mycoplasmoidaceae_MAG_06__testmultiplegenomes.RAST.CDS.544, Mycoplasmoidaceae_MAG_06__testmultiplegenomes.RAST.CDS.540, Mycoplasmoidaceae_MAG_06__testmultiplegenomes.RAST.CDS.1347, Mycoplasmoidaceae_MAG_06__testmultiplegenomes.RAST.CDS.391, Mycoplasmoidaceae_MAG_06__testmultiplegenomes.RAST.CDS.388, Mycoplasmoidaceae_MAG_06__testmultiplegenomes.RAST.CDS.387, Mycoplasmoidaceae_MAG_06__testmultiplegenomes.RAST.CDS.390, Mycoplasmoidaceae_MAG_06__testmultiplegenomes.RAST.CDS.392, Mycoplasmoidaceae_MAG_06__testmultiplegenomes.RAST.CDS.1285, Mycoplasmoidaceae_MAG_06__testmultiplegenomes.RAST.CDS.1284, Mycoplasmoidaceae_MAG_06__testmultiplegenomes.RAST.CDS.830, Mycoplasmoidaceae_MAG_06__testmultiplegenomes.RAST.CDS.1161, Mycoplasmoidaceae_MAG_06__testmultiplegenomes.RAST.CDS.828, Mycoplasmoidaceae_MAG_06__testmultiplegenomes.RAST.CDS.1164, Mycoplasmoidaceae_MAG_06__testmultiplegenomes.RAST.CDS.1163, Mycoplasmoidaceae_MAG_06__testmultiplegenomes.RAST.CDS.920, Mycoplasmoidaceae_MAG_06__testmultiplegenomes.RAST.CDS.893, Mycoplasmoidaceae_MAG_06__testmultiplegenomes.RAST.CDS.894, Mycoplasmoidaceae_MAG_06__testmultiplegenomes.RAST.CDS.831, Mycoplasmoidaceae_MAG_06__testmultiplegenomes.RAST.CDS.1156, Mycoplasmoidaceae_MAG_06__testmultiplegenomes.RAST.CDS.834, Mycoplasmoidaceae_MAG_06__testmultiplegenomes.RAST.CDS.1165, Mycoplasmoidaceae_MAG_06__testmultiplegenomes.RAST.CDS.833, Mycoplasmoidaceae_MAG_06__testmultiplegenomes.RAST.CDS.114, Mycoplasmoidaceae_MAG_06__testmultiplegenomes.RAST.CDS.115, Mycoplasmoidaceae_MAG_06__testmultiplegenomes.RAST.CDS.985, Mycoplasmoidaceae_MAG_06__testmultiplegenomes.RAST.CDS.751, Mycoplasmoidaceae_MAG_06__testmultiplegenomes.RAST.CDS.750, Mycoplasmoidaceae_MAG_06__testmultiplegenomes.RAST.CDS.928, Mycoplasmoidaceae_MAG_06__testmultiplegenomes.RAST.CDS.1232, Mycoplasmoidaceae_MAG_06__testmultiplegenomes.RAST.CDS.104, Mycoplasmoidaceae_MAG_06__testmultiplegenomes.RAST.CDS.105, Mycoplasmoidaceae_MAG_06__testmultiplegenomes.RAST.CDS.647, Mycoplasmoidaceae_MAG_06__testmultiplegenomes.RAST.CDS.825, Mycoplasmoidaceae_MAG_06__testmultiplegenomes.RAST.CDS.983, Mycoplasmoidaceae_MAG_06__testmultiplegenomes.RAST.CDS.1279, Mycoplasmoidaceae_MAG_06__testmultiplegenomes.RAST.CDS.1135, Mycoplasmoidaceae_MAG_06__testmultiplegenomes.RAST.CDS.1136, Mycoplasmoidaceae_MAG_06__testmultiplegenomes.RAST.CDS.670, Mycoplasmoidaceae_MAG_06__testmultiplegenomes.RAST.CDS.669, Mycoplasmoidaceae_MAG_06__testmultiplegenomes.RAST.CDS.264, Mycoplasmoidaceae_MAG_06__testmultiplegenomes.RAST.CDS.48, Mycoplasmoidaceae_MAG_06__testmultiplegenomes.RAST.CDS.689, Mycoplasmoidaceae_MAG_06__testmultiplegenomes.RAST.CDS.1371, Mycoplasmoidaceae_MAG_06__testmultiplegenomes.RAST.CDS.1370, Mycoplasmoidaceae_MAG_06__testmultiplegenomes.RAST.CDS.450, Mycoplasmoidaceae_MAG_06__testmultiplegenomes.RAST.CDS.455, Mycoplasmoidaceae_MAG_06__testmultiplegenomes.RAST.CDS.457, Mycoplasmoidaceae_MAG_06__testmultiplegenomes.RAST.CDS.459, Mycoplasmoidaceae_MAG_06__testmultiplegenomes.RAST.CDS.458, Mycoplasmoidaceae_MAG_06__testmultiplegenomes.RAST.CDS.452, Mycoplasmoidaceae_MAG_06__testmultiplegenomes.RAST.CDS.456, Mycoplasmoidaceae_MAG_06__testmultiplegenomes.RAST.CDS.454, Mycoplasmoidaceae_MAG_06__testmultiplegenomes.RAST.CDS.460, Mycoplasmoidaceae_MAG_06__testmultiplegenomes.RAST.CDS.451, Mycoplasmoidaceae_MAG_06__testmultiplegenomes.RAST.CDS.1154, Mycoplasmoidaceae_MAG_06__testmultiplegenomes.RAST.CDS.73, Mycoplasmoidaceae_MAG_06__testmultiplegenomes.RAST.CDS.486, Mycoplasmoidaceae_MAG_06__testmultiplegenomes.RAST.CDS.934, Mycoplasmoidaceae_MAG_06__testmultiplegenomes.RAST.CDS.935, Mycoplasmoidaceae_MAG_06__testmultiplegenomes.RAST.CDS.742, Mycoplasmoidaceae_MAG_06__testmultiplegenomes.RAST.CDS.775, Mycoplasmoidaceae_MAG_06__testmultiplegenomes.RAST.CDS.774, Mycoplasmoidaceae_MAG_06__testmultiplegenomes.RAST.CDS.216, Mycoplasmoidaceae_MAG_06__testmultiplegenomes.RAST.CDS.316, Mycoplasmoidaceae_MAG_06__testmultiplegenomes.RAST.CDS.1003, Mycoplasmoidaceae_MAG_06__testmultiplegenomes.RAST.CDS.1032, Mycoplasmoidaceae_MAG_06__testmultiplegenomes.RAST.CDS.1033, Mycoplasmoidaceae_MAG_06__testmultiplegenomes.RAST.CDS.1031, Mycoplasmoidaceae_MAG_06__testmultiplegenomes.RAST.CDS.1282, Mycoplasmoidaceae_MAG_06__testmultiplegenomes.RAST.CDS.995, Mycoplasmoidaceae_MAG_06__testmultiplegenomes.RAST.CDS.285, Mycoplasmoidaceae_MAG_06__testmultiplegenomes.RAST.CDS.287, Mycoplasmoidaceae_MAG_06__testmultiplegenomes.RAST.CDS.219, Mycoplasmoidaceae_MAG_06__testmultiplegenomes.RAST.CDS.1258, Mycoplasmoidaceae_MAG_06__testmultiplegenomes.RAST.CDS.1259, Mycoplasmoidaceae_MAG_06__testmultiplegenomes.RAST.CDS.776, Mycoplasmoidaceae_MAG_06__testmultiplegenomes.RAST.CDS.777, Mycoplasmoidaceae_MAG_06__testmultiplegenomes.RAST.CDS.1260, Mycoplasmoidaceae_MAG_06__testmultiplegenomes.RAST.CDS.1369, Mycoplasmoidaceae_MAG_06__testmultiplegenomes.RAST.CDS.1367, Mycoplasmoidaceae_MAG_06__testmultiplegenomes.RAST.CDS.1368, Mycoplasmoidaceae_MAG_06__testmultiplegenomes.RAST.CDS.578, Mycoplasmoidaceae_MAG_06__testmultiplegenomes.RAST.CDS.579, Mycoplasmoidaceae_MAG_06__testmultiplegenomes.RAST.CDS.930, Mycoplasmoidaceae_MAG_06__testmultiplegenomes.RAST.CDS.1344, Mycoplasmoidaceae_MAG_06__testmultiplegenomes.RAST.CDS.1343, Mycoplasmoidaceae_MAG_06__testmultiplegenomes.RAST.CDS.1342, Mycoplasmoidaceae_MAG_06__testmultiplegenomes.RAST.CDS.1119, Mycoplasmoidaceae_MAG_06__testmultiplegenomes.RAST.CDS.1118, Mycoplasmoidaceae_MAG_06__testmultiplegenomes.RAST.CDS.1117, Mycoplasmoidaceae_MAG_06__testmultiplegenomes.RAST.CDS.1121, Mycoplasmoidaceae_MAG_06__testmultiplegenomes.RAST.CDS.1008, Mycoplasmoidaceae_MAG_06__testmultiplegenomes.RAST.CDS.971, Mycoplasmoidaceae_MAG_06__testmultiplegenomes.RAST.CDS.788, Mycoplasmoidaceae_MAG_06__testmultiplegenomes.RAST.CDS.932, Mycoplasmoidaceae_MAG_06__testmultiplegenomes.RAST.CDS.284, Mycoplasmoidaceae_MAG_06__testmultiplegenomes.RAST.CDS.931, Mycoplasmoidaceae_MAG_06__testmultiplegenomes.RAST.CDS.1002, Mycoplasmoidaceae_MAG_06__testmultiplegenomes.RAST.CDS.617, Mycoplasmoidaceae_MAG_06__testmultiplegenomes.RAST.CDS.873, Mycoplasmoidaceae_MAG_06__testmultiplegenomes.RAST.CDS.395, Mycoplasmoidaceae_MAG_06__testmultiplegenomes.RAST.CDS.1001, Mycoplasmoidaceae_MAG_06__testmultiplegenomes.RAST.CDS.417, Mycoplasmoidaceae_MAG_06__testmultiplegenomes.RAST.CDS.416, Mycoplasmoidaceae_MAG_06__testmultiplegenomes.RAST.CDS.1084, Mycoplasmoidaceae_MAG_06__testmultiplegenomes.RAST.CDS.1085, Mycoplasmoidaceae_MAG_06__testmultiplegenomes.RAST.CDS.936, Mycoplasmoidaceae_MAG_06__testmultiplegenomes.RAST.CDS.449, Mycoplasmoidaceae_MAG_06__testmultiplegenomes.RAST.CDS.923, Mycoplasmoidaceae_MAG_06__testmultiplegenomes.RAST.CDS.620, Mycoplasmoidaceae_MAG_06__testmultiplegenomes.RAST.CDS.996, Mycoplasmoidaceae_MAG_06__testmultiplegenomes.RAST.CDS.325, Mycoplasmoidaceae_MAG_06__testmultiplegenomes.RAST.CDS.324, Mycoplasmoidaceae_MAG_06__testmultiplegenomes.RAST.CDS.323, Mycoplasmoidaceae_MAG_06__testmultiplegenomes.RAST.CDS.1006, Mycoplasmoidaceae_MAG_06__testmultiplegenomes.RAST.CDS.380, Mycoplasmoidaceae_MAG_06__testmultiplegenomes.RAST.CDS.1004, Mycoplasmoidaceae_MAG_06__testmultiplegenomes.RAST.CDS.1005, Mycoplasmoidaceae_MAG_06__testmultiplegenomes.RAST.CDS.986, Mycoplasmoidaceae_MAG_06__testmultiplegenomes.RAST.CDS.994, Mycoplasmoidaceae_MAG_06__testmultiplegenomes.RAST.CDS.448, Mycoplasmoidaceae_MAG_06__testmultiplegenomes.RAST.CDS.1007, Mycoplasmoidaceae_MAG_06__testmultiplegenomes.RAST.CDS.997, Mycoplasmoidaceae_MAG_06__testmultiplegenomes.RAST.CDS.1155, Mycoplasmoidaceae_MAG_06__testmultiplegenomes.RAST.CDS.418, Mycoplasmoidaceae_MAG_06__testmultiplegenomes.RAST.CDS.508, Mycoplasmoidaceae_MAG_06__testmultiplegenomes.RAST.CDS.922, Mycoplasmoidaceae_MAG_06__testmultiplegenomes.RAST.CDS.498, Mycoplasmoidaceae_MAG_06__testmultiplegenomes.RAST.CDS.482, Mycoplasmoidaceae_MAG_06__testmultiplegenomes.RAST.CDS.505, Mycoplasmoidaceae_MAG_06__testmultiplegenomes.RAST.CDS.507, Mycoplasmoidaceae_MAG_06__testmultiplegenomes.RAST.CDS.988, Mycoplasmoidaceae_MAG_06__testmultiplegenomes.RAST.CDS.987, Mycoplasmoidaceae_MAG_06__testmultiplegenomes.RAST.CDS.989, Mycoplasmoidaceae_MAG_06__testmultiplegenomes.RAST.CDS.1185, Mycoplasmoidaceae_MAG_06__testmultiplegenomes.RAST.CDS.483, Mycoplasmoidaceae_MAG_06__testmultiplegenomes.RAST.CDS.992, Mycoplasmoidaceae_MAG_06__testmultiplegenomes.RAST.CDS.1305, Mycoplasmoidaceae_MAG_06__testmultiplegenomes.RAST.CDS.1307, Mycoplasmoidaceae_MAG_06__testmultiplegenomes.RAST.CDS.744, Mycoplasmoidaceae_MAG_06__testmultiplegenomes.RAST.CDS.1009, Mycoplasmoidaceae_MAG_06__testmultiplegenomes.RAST.CDS.267, Mycoplasmoidaceae_MAG_06__testmultiplegenomes.RAST.CDS.645, Mycoplasmoidaceae_MAG_06__testmultiplegenomes.RAST.CDS.644, Mycoplasmoidaceae_MAG_06__testmultiplegenomes.RAST.CDS.533, Mycoplasmoidaceae_MAG_06__testmultiplegenomes.RAST.CDS.532, Mycoplasmoidaceae_MAG_06__testmultiplegenomes.RAST.CDS.1083, Mycoplasmoidaceae_MAG_06__testmultiplegenomes.RAST.CDS.745, Mycoplasmoidaceae_MAG_06__testmultiplegenomes.RAST.CDS.927